Recon3D_Harvey_Used_in_Script_120502 (opencobra/COBRA.papers): Pentose phosphate pathway
Organism: Homo sapiens
39 reactions and 22 genes.

- H+ + NADPH + L-Arabinose -> NADP+ + L Arabinitol C5H12O5 in the cytosol. Arabinose Reductase (EC 1.1.1.2, 1.1.1.21), encoded by AKR1A1 or AKR7A2 or AKR1A1 or AKR1B1.
- NAD+ + L Arabinitol C5H12O5 <-> H+ + NADH + L-Xylulose in the cytosol. L-Arabinitol 4-Dehydrogenase (EC 1.1.1.12), no gene assigned.
- H+ + 3-Dehydro-L-gulonate <-> CO2 + L-Xylulose in the cytosol. Dehydro-L-Gulonate Decarboxylase (EC 4.1.1.34), no gene assigned.
- H+ + NADPH + L-Xylulose <-> NADP+ + Xylitol C5H12O5 in the cytosol. Xylulose Reductase (EC 1.1.1.10), encoded by DCXR.
- NAD+ + Xylitol C5H12O5 <-> H+ + NADH + D-Xylulose in the cytosol. Xylitol Dehydrogenase (D-Xyulose-Forming), no gene assigned.
- ATP C10H12N5O13P3 + D-Xylulose -> H+ + ADP C10H12N5O10P2 + D-Xylulose 5-phosphate in the cytosol. Xylulokinase (EC 2.7.1.17), encoded by XYLB.
- 2 D-Ribulose 5-phosphate <-> 2 D-Xylulose 5-phosphate in the cytosol. Ribulose 5-Phosphate 3-Epimerase, encoded by RPE or RPE.
- D-Ribulose 5-phosphate <-> D-Xylulose 5-phosphate in the cytosol. Ribulose 5-Phosphate 3-Epimerase (EC 5.1.3.1), encoded by RPE or RPE.
- D-Xylulose 5-phosphate + Alpha-D-Ribose 5-phosphate <-> Glyceraldehyde 3-phosphate + Sedoheptulose 7-phosphate in the cytosol. Transketolase (EC 2.2.1.1), encoded by TKT or TKTL2 or TKTL1.
- Glyceraldehyde 3-phosphate + Sedoheptulose 7-phosphate <-> D-Fructose 6-phosphate + D-Erythrose 4-phosphate in the cytosol. Transaldolase (EC 2.2.1.2), encoded by TALDO1.
- D-Xylulose 5-phosphate + D-Erythrose 4-phosphate <-> Glyceraldehyde 3-phosphate + D-Fructose 6-phosphate in the cytosol. Transketolase (EC 2.2.1.1), encoded by TKT or TKTL2 or TKTL1.
- NAD+ + Xylitol C5H12O5 <-> H+ + NADH + L-Xylulose in the cytosol. Xylitol:NAD Oxidoreductase Pentose And Glucuronate Interconversions (EC 1.1.1.10, 1.1.1.14, 1.1.1.15), no gene assigned.
- NAD+ + D-Arabitol <-> H+ + NADH + L-Xylulose in the cytosol. L-Arabinitol 4-Dehydrogenase, no gene assigned.
- NAD+ + D-Glucose 6-phosphate <-> H+ + NADH + 6-phospho-D-glucono-1,5-lactone in the endoplasmic reticulum. Glucose-6-Phosphate Dehydrogenase, Endoplasmic Reticulum, encoded by H6PD.
- NADP+ + D-Glucose 6-phosphate <-> H+ + NADPH + 6-phospho-D-glucono-1,5-lactone in the endoplasmic reticulum. Glucose 6-Phosphate Dehydrogenase, Endoplasmic Reticulum, encoded by H6PD or G6PD.
- H2O + 6-phospho-D-glucono-1,5-lactone -> H+ + 6-Phospho-D-gluconate in the endoplasmic reticulum. 6-Phosphogluconolactonase, Endoplasmic Reticulum (EC 3.1.1.31), encoded by H6PD.
- NADP+ + 6-Phospho-D-gluconate -> NADPH + CO2 + D-Ribulose 5-phosphate in the endoplasmic reticulum. Phosphogluconate Dehydrogenase, Endoplasmic Reticulum (EC 1.1.1.351, 1.1.1.44), encoded by PGD.
- Alpha-D-Ribose 5-phosphate <-> D-Ribulose 5-phosphate in the endoplasmic reticulum. D-Ribose-5-Phosphate Ketol-Isomerase (EC 5.3.1.6), encoded by RPIA.
- NAD+ + guln <-> H+ + NADH + 3-Dehydro-L-gulonate in the cytosol. L-Gulonate 3-Dehydrogenase (EC 1.1.1.45), no gene assigned.
- H+ + NADPH + D-Glucuronate <-> NADP+ + guln in the endoplasmic reticulum. Gulonate Dehydrogenase, Endoplasmic Reticulum (EC 1.1.1.19, 1.1.1.2), no gene assigned.
- H2O + UDP-D-glucuronate -> 2 H+ + UMP C9H11N2O9P + D-Glucuronate 1-phosphate in the cytosol. UDPglucuronate Uridine-Monophosphohydrolase, no gene assigned.
- H2O + D-Glucuronate 1-phosphate -> Phosphate + D-Glucuronate in the cytosol. Glucuronate 1-Phosphate Phosphatase, no gene assigned.
- H2O + UDP-D-glucuronate -> H+ + UDP C9H11N2O12P2 + D-Glucuronate in the cytosol. UDPglucuronate Uridine-Diphosphohydrolase (EC 2.4.1.17, 3.2.1), no gene assigned.
- H+ + NADH + D-Ribose <-> NAD+ + Ribitol in the cytosol. Ribitol:NAD+ 2-Oxidoreductase Pentose And Glucuronate Interconversions (EC 1.1.1.21), no gene assigned.
- ATP C10H12N5O13P3 + D-Gluconate <-> H+ + ADP C10H12N5O10P2 + 6-Phospho-D-gluconate in the cytosol. Diamine N-Acetyltransferase, no gene assigned.
- 3 NADP+ + 3 6-Phospho-D-gluconate -> 3 NADPH + 3 CO2 + 3 D-Ribulose 5-phosphate in the cytosol. Phosphogluconate Dehydrogenase, encoded by PGD.
- Alpha-D-Ribose 5-phosphate <-> D-Ribulose 5-phosphate in the cytosol. Ribose-5-Phosphate Isomerase (EC 5.3.1.6), encoded by RPIA.
- NADP+ + 6-Phospho-D-gluconate -> NADPH + CO2 + D-Ribulose 5-phosphate in the cytosol. Phosphogluconate Dehydrogenase (EC 1.1.1.351, 1.1.1.44), encoded by PGD.
- 3 NADP+ + 3 D-Glucose 6-phosphate -> 3 H+ + 3 NADPH + 3 6-phospho-D-glucono-1,5-lactone in the cytosol. Glucose 6-Phosphate Dehydrogenase, encoded by G6PD.
- 3 H2O + 3 6-phospho-D-glucono-1,5-lactone -> 3 H+ + 3 6-Phospho-D-gluconate in the cytosol. 6-Phosphogluconolactonase, encoded by PGLS.
- NADP+ + D-Glucose 6-phosphate <-> H+ + NADPH + 6-phospho-D-glucono-1,5-lactone in the cytosol. Glucose 6-Phosphate Dehydrogenase (EC 1.1.1.363, 1.1.1.49), encoded by G6PD.
- H2O + 6-phospho-D-glucono-1,5-lactone -> H+ + 6-Phospho-D-gluconate in the cytosol. 6-Phosphogluconolactonase (EC 3.1.1.31), encoded by PGLS.
- H2O + Glycylphenylalanine <-> Glycine + L-Phenylalanine in the cytosol. Hydrolysis of Glycylphenylalanine (EC 3.4.11.2, 3.4.13), no gene assigned.
- Alpha-D-Ribose 1-phosphate <-> Alpha-D-Ribose 5-phosphate in the cytosol. Phosphopentomutase (EC 5.4.2, 5.4.2.2, 5.4.2.7), encoded by PGM1 or PGM2.
- ATP C10H12N5O13P3 + Alpha-D-Ribose 5-phosphate -> H+ + AMP C10H12N5O7P + 5-Phospho-alpha-D-ribose 1-diphosphate in the cytosol. Phosphoribosylpyrophosphate Synthetase (EC 2.7.6.1), encoded by PRPS1L1 or PRPS1 or PRPS1L1 or PRPS2.
- 2-Deoxy-D-ribose 1-phosphate <-> 2-Deoxy-D-ribose 5-phosphate in the cytosol. 2-Deoxy-D-Ribose 1-Phosphate 1, 5-Phosphomutase Ec:5.4.2.7, encoded by PGM2.
- 2-Deoxy-D-ribose 5-phosphate -> Acetaldehyde + Glyceraldehyde 3-phosphate in the cytosol. Deoxyribose-Phosphate Aldolase (EC 4.1.2.4), encoded by DERA.
- ATP C10H12N5O13P3 + D-Ribose -> H+ + ADP C10H12N5O10P2 + Alpha-D-Ribose 5-phosphate in the cytosol. Ribokinase (EC 2.7.1.15), encoded by RBKS.
- ATP C10H12N5O13P3 + Deoxyribose C5H10O4 -> H+ + ADP C10H12N5O10P2 + 2-Deoxy-D-ribose 5-phosphate in the cytosol. Deoxyribokinase (EC 2.7.1.15), encoded by RBKS.

Genes: AKR1A1, AKR7A2, AKR1B1, DERA, H6PD, G6PD, PGD, XYLB, DCXR, RPIA, PGLS, RPE, PGM1, PGM2, PRPS1L1, PRPS1, PRPS2, TALDO1, TKT, TKTL2, TKTL1, RBKS